Pathway: Carbon metabolism - Microlunatus sp. Gsoil 973
KEGG pathway micg01200
Organism: Microlunatus sp. Gsoil 973 (Prokaryotes > Bacteria > Actinomycetota > Microlunatus)
Projected from a reference pathway through KEGG orthologs, so not all of it need apply to this organism.
Class: Pathway map

Pentose phosphate pathway (Pentose phosphate cycle) (module M00004, complete in this genome)
(1) beta-D-Glucose 6-phosphate => D-Glucono-1,5-lactone 6-phosphate. beta-D-Glucose 6-phosphate + NADP+ <=> D-Glucono-1,5-lactone 6-phosphate + NADPH + H+ (R02736, EC 1.1.1.363, 1.1.1.49). Catalysed by glucose-6-phosphate 1-dehydrogenase: GJV80_03225, zwf (GJV80_11950). Alternatively: beta-D-Glucose 6-phosphate + NAD+ <=> D-Glucono-1,5-lactone 6-phosphate + NADH + H+ (R10907, EC 1.1.1.363, 1.1.1.388). Catalysed by glucose-6-phosphate 1-dehydrogenase: GJV80_03225, zwf; NAD+ dependent glucose-6-phosphate dehydrogenase: GJV80_12200.
(2) D-Glucono-1,5-lactone 6-phosphate => 6-Phospho-D-gluconate. D-Glucono-1,5-lactone 6-phosphate + H2O <=> 6-Phospho-D-gluconate (R02035, EC 3.1.1.31). Catalysed by 6-phosphogluconolactonase: pgl (GJV80_03215); 6-phosphogluconolactonase: GJV80_03465.
(3) 6-Phospho-D-gluconate => D-Ribulose 5-phosphate. 6-Phospho-D-gluconate + NADP+ <=> D-Ribulose 5-phosphate + CO2 + NADPH + H+ (R01528, EC 1.1.1.44). Catalysed by 6-phosphogluconate dehydrogenase: gnd (GJV80_18735), gndA (GJV80_20650). Alternatively: 6-Phospho-D-gluconate + NAD+ <=> D-Ribulose 5-phosphate + CO2 + NADH + H+ (R10221, EC 1.1.1.343). Catalysed by 6-phosphogluconate dehydrogenase: gnd, gndA.
(4) D-Ribulose 5-phosphate <=> D-Xylulose 5-phosphate (R01529, EC 5.1.3.1). Catalysed by ribulose-phosphate 3-epimerase: rpe (GJV80_07725).
(5) From the product of step 3: D-Ribulose 5-phosphate <=> D-Ribose 5-phosphate. D-Ribose 5-phosphate <=> D-Ribulose 5-phosphate (R01056, EC 5.3.1.6). Catalysed by ribose 5-phosphate isomerase B: GJV80_00910, GJV80_08710, GJV80_13065.
(6) D-Ribose 5-phosphate + D-Xylulose 5-phosphate <=> Sedoheptulose 7-phosphate + D-Glyceraldehyde 3-phosphate. Sedoheptulose 7-phosphate + D-Glyceraldehyde 3-phosphate <=> D-Ribose 5-phosphate + D-Xylulose 5-phosphate (R01641, EC 2.2.1.1). Catalysed by transketolase: GJV80_03240, GJV80_05325, GJV80_05330.
(7) Sedoheptulose 7-phosphate + D-Glyceraldehyde 3-phosphate <=> D-Erythrose 4-phosphate + D-Fructose 6-phosphate (R08575, EC 2.2.1.2). Catalysed by transaldolase: tal (GJV80_03235).
(8) D-Erythrose 4-phosphate + D-Xylulose 5-phosphate <=> D-Fructose 6-phosphate + D-Glyceraldehyde 3-phosphate. D-Fructose 6-phosphate + D-Glyceraldehyde 3-phosphate <=> D-Erythrose 4-phosphate + D-Xylulose 5-phosphate (R01067, EC 2.2.1.1). Catalysed by transketolase: GJV80_03240, GJV80_05325, GJV80_05330.
(9) D-Fructose 6-phosphate <=> alpha-D-Glucose 6-phosphate. alpha-D-Glucose 6-phosphate <=> D-Fructose 6-phosphate (R13199, EC 5.3.1.9). Catalysed by glucose-6-phosphate isomerase: GJV80_19715.
(10) alpha-D-Glucose 6-phosphate <=> beta-D-Glucose 6-phosphate (R02739, EC 5.3.1.9). Catalysed by glucose-6-phosphate isomerase: GJV80_19715.

Citrate cycle (TCA cycle, Krebs cycle) (module M00009, complete in this genome)
(1) Acetyl-CoA + Oxaloacetate <=> Citrate. Citrate + CoA <=> Acetyl-CoA + H2O + Oxaloacetate (R00351, EC 2.3.3.1). Catalysed by citrate synthase: GJV80_22200, GJV80_22205, GJV80_22325.
(2) Citrate => Isocitrate. Citrate <=> cis-Aconitate + H2O (R01325, EC 4.2.1.3). Catalysed by aconitate hydratase A / 2-methylisocitrate dehydratase: acnA (GJV80_08930). Then: Isocitrate <=> cis-Aconitate + H2O (R01900, EC 4.2.1.3). Catalysed by aconitate hydratase A / 2-methylisocitrate dehydratase: acnA. Alternatively: Citrate <=> Isocitrate (R01324, EC 4.2.1.3). Catalysed by aconitate hydratase A / 2-methylisocitrate dehydratase: acnA.
(3) Isocitrate => 2-Oxoglutarate. Isocitrate + NADP+ <=> Oxalosuccinate + NADPH + H+ (R01899, EC 1.1.1.42). Catalysed by isocitrate dehydrogenase: GJV80_00735. Then: Oxalosuccinate <=> 2-Oxoglutarate + CO2 (R00268, EC 1.1.1.42). Catalysed by isocitrate dehydrogenase: GJV80_00735. Alternatively: Isocitrate + NADP+ <=> 2-Oxoglutarate + CO2 + NADPH + H+ (R00267, EC 1.1.1.42). Catalysed by isocitrate dehydrogenase: GJV80_00735.
(4) 2-Oxoglutarate + Enzyme N6-(lipoyl)lysine => [Dihydrolipoyllysine-residue succinyltransferase] S-succinyldihydrolipoyllysine. 2-Oxoglutarate + Thiamin diphosphate <=> 3-Carboxy-1-hydroxypropyl-ThPP + CO2 (R00621, EC 1.2.4.2). Catalysed by multifunctional 2-oxoglutarate metabolism enzyme: GJV80_05200. Then: 3-Carboxy-1-hydroxypropyl-ThPP + Enzyme N6-(lipoyl)lysine <=> [Dihydrolipoyllysine-residue succinyltransferase] S-succinyldihydrolipoyllysine + Thiamin diphosphate (R03316, EC 1.2.4.2). Catalysed by multifunctional 2-oxoglutarate metabolism enzyme: GJV80_05200. Alternatively: 2-Oxoglutarate + Enzyme N6-(lipoyl)lysine <=> [Dihydrolipoyllysine-residue succinyltransferase] S-succinyldihydrolipoyllysine + CO2 (R01700, EC 1.2.4.2). Catalysed by multifunctional 2-oxoglutarate metabolism enzyme: GJV80_05200.
(5) [Dihydrolipoyllysine-residue succinyltransferase] S-succinyldihydrolipoyllysine => Succinyl-CoA + Enzyme N6-(dihydrolipoyl)lysine. Succinyl-CoA + Enzyme N6-(dihydrolipoyl)lysine <=> CoA + [Dihydrolipoyllysine-residue succinyltransferase] S-succinyldihydrolipoyllysine (R02570, EC 2.3.1.61). Catalysed by multifunctional 2-oxoglutarate metabolism enzyme: GJV80_05200.
(6) Enzyme N6-(dihydrolipoyl)lysine => Enzyme N6-(lipoyl)lysine. Enzyme N6-(dihydrolipoyl)lysine + NAD+ <=> Enzyme N6-(lipoyl)lysine + NADH + H+ (R07618, EC 1.8.1.4). Catalysed by dihydrolipoyl dehydrogenase: lpdA (GJV80_06330), GJV80_11750.
  Alternative to steps 4-5: 2-Oxoglutarate <=> Succinyl-CoA. 2 Reduced ferredoxin + Succinyl-CoA + CO2 + 2 H+ <=> 2 Oxidized ferredoxin + 2-Oxoglutarate + CoA (R01197, EC 1.2.7.11, 1.2.7.3). Catalysed by 2-oxoglutarate/2-oxoacid ferredoxin oxidoreductase subunit alpha: GJV80_20950; 2-oxoglutarate/2-oxoacid ferredoxin oxidoreductase subunit beta: GJV80_20945.
(7) Succinyl-CoA <=> Succinate. ATP + Succinate + CoA <=> ADP + Orthophosphate + Succinyl-CoA (R00405, EC 6.2.1.5). Catalysed by succinyl-CoA synthetase alpha subunit: sucD (GJV80_22620); succinyl-CoA synthetase beta subunit: sucC (GJV80_22615).
(8) Succinate <=> Fumarate. Quinone + Succinate <=> Hydroquinone + Fumarate (R02164, EC 1.3.5.1). Catalysed by succinate dehydrogenase flavoprotein subunit: sdhA (GJV80_03995); succinate dehydrogenase iron-sulfur subunit: GJV80_04000; succinate dehydrogenase cytochrome b subunit: GJV80_03990; succinate dehydrogenase flavoprotein subunit: frdA (GJV80_03970); succinate dehydrogenase iron-sulfur subunit: GJV80_03975; succinate dehydrogenase subunit C: GJV80_03980; succinate dehydrogenase subunit D: GJV80_03985.
(9) Fumarate <=> (S)-Malate. (S)-Malate <=> Fumarate + H2O (R01082, EC 4.2.1.2). Catalysed by fumarate hydratase, class II: GJV80_12430.
(10) (S)-Malate <=> Oxaloacetate. (S)-Malate + NAD+ <=> Oxaloacetate + NADH + H+ (R00342, EC 1.1.1.37). Catalysed by malate dehydrogenase: GJV80_22655.

Glycine cleavage system (module M00621, complete in this genome)
(1) Glycine + Lipoylprotein <=> [Protein]-S8-aminomethyldihydrolipoyllysine + CO2 (R03425, EC 1.4.4.2). Catalysed by glycine cleavage system P protein (glycine dehydrogenase): gcvP (GJV80_08095).
(2) [Protein]-S8-aminomethyldihydrolipoyllysine + Tetrahydrofolate <=> Dihydrolipoylprotein + 5,10-Methylenetetrahydrofolate + Ammonia (R04125, EC 2.1.2.10). Catalysed by glycine cleavage system T protein (aminomethyltransferase): gcvT (GJV80_11735).
(3) Dihydrolipoylprotein => Lipoylprotein. Dihydrolipoylprotein + NAD+ <=> Lipoylprotein + NADH + H+ (R03815, EC 1.8.1.4). Catalysed by dihydrolipoyl dehydrogenase: lpdA, GJV80_11750.
(4) From the substrate of step 2: Glycine + Tetrahydrofolate => Ammonia + 5,10-Methylenetetrahydrofolate. Glycine + Tetrahydrofolate + NAD+ <=> 5,10-Methylenetetrahydrofolate + Ammonia + CO2 + NADH + H+ (R01221, EC 1.4.1.27). Catalysed by glycine cleavage system P protein (glycine dehydrogenase): gcvP; dihydrolipoyl dehydrogenase: lpdA, GJV80_11750; glycine cleavage system T protein (aminomethyltransferase): gcvT; glycine cleavage system H protein: gcvH (GJV80_08130).

Serine biosynthesis, glycerate-3P => serine (module M00020, complete in this genome)
(1) 3-Phospho-D-glycerate => 3-Phosphonooxypyruvate. 3-Phospho-D-glycerate + NAD+ <=> 3-Phosphonooxypyruvate + NADH + H+ (R01513, EC 1.1.1.95). Catalysed by D-3-phosphoglycerate dehydrogenase / 2-oxoglutarate reductase: serA (GJV80_05010).
(2) 3-Phosphonooxypyruvate => O-Phospho-L-serine. O-Phospho-L-serine + 2-Oxoglutarate <=> 3-Phosphonooxypyruvate + L-Glutamate (R04173, EC 2.6.1.52). Catalysed by phosphoserine aminotransferase: GJV80_13375.
(3) O-Phospho-L-serine => L-Serine. O-Phospho-L-serine + H2O <=> L-Serine + Orthophosphate (R00582, EC 3.1.3.3). Catalysed by phosphoserine phosphatase: serB (GJV80_04600); phosphoserine phosphatase: GJV80_06665.

Reductive citrate cycle (Arnon-Buchanan cycle) (module M00173, partly present)
(1) Acetyl-CoA <=> Pyruvate. 2 Reduced ferredoxin + Acetyl-CoA + CO2 + 2 H+ <=> 2 Oxidized ferredoxin + Pyruvate + CoA (R01196, EC 1.2.7.11). Catalysed by 2-oxoglutarate/2-oxoacid ferredoxin oxidoreductase subunit alpha: GJV80_20950; 2-oxoglutarate/2-oxoacid ferredoxin oxidoreductase subunit beta: GJV80_20945.
(2) Pyruvate => Phosphoenolpyruvate. ATP + Pyruvate + Orthophosphate <=> AMP + Phosphoenolpyruvate + Diphosphate (R00206, EC 2.7.9.1). Catalysed by pyruvate, orthophosphate dikinase: GJV80_15175.
(3) Phosphoenolpyruvate => Oxaloacetate. Reaction R00345. No gene is listed for this step.
  Alternative to steps 2-3: Pyruvate => Oxaloacetate. ATP + Pyruvate + HCO3- <=> ADP + Orthophosphate + Oxaloacetate (R00344, EC 6.4.1.1). Catalysed by pyruvate carboxylase: GJV80_13420.
(4) Oxaloacetate <=> (S)-Malate. Reaction R00342 (GJV80_22655), as in step 10 of module M00009.
(5) (S)-Malate <=> Fumarate. Reaction R01082 (GJV80_12430), as in step 9 of module M00009.
(6) Fumarate <=> Succinate. Reaction R02164 (sdhA, GJV80_04000, GJV80_03990, frdA, GJV80_03975, GJV80_03980, GJV80_03985), as in step 8 of module M00009.
(7) Succinate <=> Succinyl-CoA. Reaction R00405 (sucD, sucC), as in step 7 of module M00009.
(8) Succinyl-CoA <=> 2-Oxoglutarate. Reaction R01197 (GJV80_20950, GJV80_20945), as in the alternative to steps 4-5 of module M00009.
(9) 2-Oxoglutarate <=> Isocitrate. Reaction R00267 (GJV80_00735), as in step 3 of module M00009.
(10) Isocitrate => cis-Aconitate. Reaction R01900 (acnA), as in step 2 of module M00009.
(11) cis-Aconitate => Citrate. Reaction R01325 (acnA), as in step 2 of module M00009.
(12) Citrate => (3S)-Citryl-CoA. Reaction R01322. No gene is listed for this step.
(13) (3S)-Citryl-CoA => Oxaloacetate + Acetyl-CoA. Reaction R00354. No gene is listed for this step.

Reductive pentose phosphate cycle (Calvin cycle) (module M00165, partly present)
(1) CO2 + D-Ribulose 1,5-bisphosphate => 3-Phospho-D-glycerate. Reaction R00024. No gene is listed for this step.
(2) 3-Phospho-D-glycerate <=> 3-Phospho-D-glyceroyl phosphate. Reaction R01512. No gene is listed for this step.
(3) 3-Phospho-D-glyceroyl phosphate <=> D-Glyceraldehyde 3-phosphate. D-Glyceraldehyde 3-phosphate + Orthophosphate + NAD+ <=> 3-Phospho-D-glyceroyl phosphate + NADH + H+ (R01061, EC 1.2.1.12). Catalysed by glyceraldehyde 3-phosphate dehydrogenase (phosphorylating): gap (GJV80_03145).
(4) D-Glyceraldehyde 3-phosphate <=> Glycerone phosphate (R01015, EC 5.3.1.1). Catalysed by triosephosphate isomerase (TIM): GJV80_03155, GJV80_08705.
(5) D-Glyceraldehyde 3-phosphate + Glycerone phosphate <=> D-Fructose 1,6-bisphosphate. D-Fructose 1,6-bisphosphate <=> Glycerone phosphate + D-Glyceraldehyde 3-phosphate (R01068, EC 4.1.2.13). Catalysed by fructose-bisphosphate aldolase, class II: GJV80_13340, fbaA (GJV80_20170).
(6) D-Fructose 1,6-bisphosphate => D-Fructose 6-phosphate. Reaction R00762. No gene is listed for this step.
(7) D-Fructose 6-phosphate + D-Glyceraldehyde 3-phosphate <=> D-Erythrose 4-phosphate + D-Xylulose 5-phosphate. Reaction R01067 (GJV80_03240, GJV80_05325, GJV80_05330), as in step 8 of module M00004.
(8) D-Erythrose 4-phosphate + Glycerone phosphate => Sedoheptulose 1,7-bisphosphate. Sedoheptulose 1,7-bisphosphate <=> Glycerone phosphate + D-Erythrose 4-phosphate (R01829, EC 4.1.2.13). Catalysed by fructose-bisphosphate aldolase, class II: GJV80_13340, fbaA.
(9) From the product of step 7: D-Erythrose 4-phosphate + D-Fructose 6-phosphate <=> Sedoheptulose 7-phosphate + D-Glyceraldehyde 3-phosphate. Reaction R08575 (tal), as in step 7 of module M00004.
(10) From the product of step 8: Sedoheptulose 1,7-bisphosphate => Sedoheptulose 7-phosphate. Reaction R01845. No gene is listed for this step.
(11) Sedoheptulose 7-phosphate + D-Glyceraldehyde 3-phosphate <=> D-Ribose 5-phosphate + D-Xylulose 5-phosphate. Reaction R01641 (GJV80_03240, GJV80_05325, GJV80_05330), as in step 6 of module M00004.
(12) D-Ribose 5-phosphate <=> D-Ribulose 5-phosphate. Reaction R01056 (GJV80_00910, GJV80_08710, GJV80_13065), as in step 5 of module M00004.
(13) From the product of step 11: D-Xylulose 5-phosphate <=> D-Ribulose 5-phosphate. Reaction R01529 (rpe), as in step 4 of module M00004.
(14) D-Ribulose 5-phosphate => D-Ribulose 1,5-bisphosphate. Reaction R01523. No gene is listed for this step.

Glycolysis (Embden-Meyerhof pathway), glucose => pyruvate (module M00001, partly present)
(1) alpha-D-Glucose => alpha-D-Glucose 6-phosphate. ATP + alpha-D-Glucose <=> ADP + alpha-D-Glucose 6-phosphate (R01786, EC 2.7.1.2). Catalysed by glucokinase: GJV80_02615, GJV80_02625, GJV80_13350, GJV80_15985. Alternatively: Polyphosphate + alpha-D-Glucose <=> Polyphosphate + alpha-D-Glucose 6-phosphate (R02189, EC 2.7.1.63). Catalysed by polyphosphate glucokinase: GJV80_19790.
(2) alpha-D-Glucose 6-phosphate <=> D-Fructose 6-phosphate. Reaction R13199 (GJV80_19715), as in step 9 of module M00004.
(3) D-Fructose 6-phosphate => D-Fructose 1,6-bisphosphate. Reaction R00756 or R05805. No gene is listed for this step.
(4) D-Fructose 1,6-bisphosphate <=> Glycerone phosphate + D-Glyceraldehyde 3-phosphate. Reaction R01068 (GJV80_13340, fbaA), as in step 5 of module M00165.
(5) Glycerone phosphate <=> D-Glyceraldehyde 3-phosphate. Reaction R01015 (GJV80_03155, GJV80_08705), as in step 4 of module M00165.
(6) D-Glyceraldehyde 3-phosphate <=> 3-Phospho-D-glyceroyl phosphate. Reaction R01061 (gap), as in step 3 of module M00165.
(7) 3-Phospho-D-glyceroyl phosphate <=> 3-Phospho-D-glycerate. Reaction R01512. No gene is listed for this step.
(8) 3-Phospho-D-glycerate <=> 2-Phospho-D-glycerate. 2-Phospho-D-glycerate <=> 3-Phospho-D-glycerate (R01518, EC 5.4.2.11). Catalysed by 2,3-bisphosphoglycerate-dependent phosphoglycerate mutase: GJV80_14040; 2,3-bisphosphoglycerate-dependent phosphoglycerate mutase: GJV80_01415.
(9) 2-Phospho-D-glycerate <=> Phosphoenolpyruvate. 2-Phospho-D-glycerate <=> Phosphoenolpyruvate + H2O (R00658, EC 4.2.1.11). Catalysed by enolase 1/2/3: GJV80_12800.
(10) Phosphoenolpyruvate => Pyruvate. Reaction R00200. No gene is listed for this step.

Photorespiration (module M00532, partly present)
(1) D-Ribulose 1,5-bisphosphate => 2-Phosphoglycolate + 3-Phospho-D-glycerate. Reaction R03140. No gene is listed for this step.
(2) 2-Phosphoglycolate => Glycolate. Reaction R01334. No gene is listed for this step.
(3) Glycolate + Oxygen => Glyoxylate + Hydrogen peroxide. Reaction R00475. No gene is listed for this step.
(4) Hydrogen peroxide => Oxygen. 2 Hydrogen peroxide <=> Oxygen + 2 H2O (R00009, EC 1.11.1.6). Catalysed by catalase: GJV80_06395.
(5) From the product of step 3: Glyoxylate + L-Glutamate => 2-Oxoglutarate + Glycine. Glycine + 2-Oxoglutarate <=> Glyoxylate + L-Glutamate (R00372, EC 2.6.1.44). Catalysed by alanine-glyoxylate transaminase / serine-glyoxylate transaminase / serine-pyruvate transaminase: GJV80_11855.
  Alternative to step 5: Glyoxylate => Glycine. L-Alanine + Glyoxylate <=> Pyruvate + Glycine (R00369, EC 2.6.1.44). Catalysed by alanine-glyoxylate transaminase / serine-glyoxylate transaminase / serine-pyruvate transaminase: GJV80_11855.
(6) Glycine => L-Serine. 5,10-Methylenetetrahydrofolate + Glycine + H2O <=> Tetrahydrofolate + L-Serine (R00945, EC 2.1.2.1). Catalysed by glycine hydroxymethyltransferase: GJV80_13875.
(7) L-Serine + Glyoxylate <=> Hydroxypyruvate + Glycine (R00588, EC 2.6.1.45). Catalysed by alanine-glyoxylate transaminase / serine-glyoxylate transaminase / serine-pyruvate transaminase: GJV80_11855.
(8) Hydroxypyruvate => D-Glycerate. Reaction R01388 or R01392. No gene is listed for this step.
(9) D-Glycerate => 3-Phospho-D-glycerate. Reaction R01514. No gene is listed for this step.
(10) From the product of step 7: Glycine => Ammonia. Reaction R01221 (gcvP, lpdA, GJV80_11750, gcvT, gcvH), as in step 4 of module M00621.

Propanoyl-CoA metabolism, propanoyl-CoA => succinyl-CoA (module M00741, partly present)
(1) Propanoyl-CoA => (S)-Methylmalonyl-CoA. ATP + Propanoyl-CoA + HCO3- <=> ADP + Orthophosphate + (S)-Methylmalonyl-CoA (R01859, EC 6.4.1.3). Catalysed by acetyl-CoA/propionyl-CoA/long-chain acyl-CoA carboxylase, biotin carboxylase, biotin carboxyl carrier protein: GJV80_22855; acetyl-CoA/propionyl-CoA carboxylase carboxyl transferase subunit: GJV80_02455; propionyl-CoA/long-chain acyl-CoA carboxylase carboxyl transferase subunit: GJV80_22955.
(2) (S)-Methylmalonyl-CoA => (R)-Methylmalonyl-CoA. (R)-Methylmalonyl-CoA <=> (S)-Methylmalonyl-CoA (R02765, EC 5.1.99.1). Catalysed by methylmalonyl-CoA/ethylmalonyl-CoA epimerase: mce (GJV80_05505).
(3) (R)-Methylmalonyl-CoA <=> Succinyl-CoA (R00833, EC 5.4.99.2). Catalysed by methylmalonyl-CoA mutase, N-terminal domain: GJV80_22690.

Semi-phosphorylative Entner-Doudoroff pathway, gluconate => glycerate-3P (module M00308, partly present)
(1) D-Gluconic acid => 2-Dehydro-3-deoxy-D-gluconate. Reaction R01538. No gene is listed for this step.
(2) 2-Dehydro-3-deoxy-D-gluconate => 2-Dehydro-3-deoxy-6-phospho-D-gluconate. ATP + 2-Dehydro-3-deoxy-D-gluconate <=> ADP + 2-Dehydro-3-deoxy-6-phospho-D-gluconate (R01541, EC 2.7.1.45). Catalysed by 2-dehydro-3-deoxygluconokinase: GJV80_04250.
(3) 2-Dehydro-3-deoxy-6-phospho-D-gluconate <=> D-Glyceraldehyde 3-phosphate + Pyruvate (R05605, EC 4.1.2.14). Catalysed by 2-dehydro-3-deoxyphosphogluconate aldolase / (4S)-4-hydroxy-2-oxoglutarate aldolase: eda (GJV80_03110), GJV80_04245.
(4) D-Glyceraldehyde 3-phosphate <=> 3-Phospho-D-glyceroyl phosphate. Reaction R01061 (gap), as in step 3 of module M00165.
(5) 3-Phospho-D-glyceroyl phosphate <=> 3-Phospho-D-glycerate. Reaction R01512. No gene is listed for this step.

Further reactions
  Acetyl-CoA => Malonyl-CoA. ATP + Acetyl-CoA + HCO3- <=> ADP + Orthophosphate + Malonyl-CoA (R00742, EC 6.4.1.2). Catalysed by acetyl-CoA/propionyl-CoA/long-chain acyl-CoA carboxylase, biotin carboxylase, biotin carboxyl carrier protein: GJV80_22855; acetyl-CoA/propionyl-CoA carboxylase carboxyl transferase subunit: GJV80_02455.
  Crotonoyl-CoA <=> (S)-3-Hydroxybutanoyl-CoA. (S)-3-Hydroxybutanoyl-CoA <=> Crotonoyl-CoA + H2O (R03026, EC 4.2.1.150). Catalysed by short-chain-enoyl-CoA hydratase: GJV80_21350.
  Acetoacetyl-CoA <=> Acetyl-CoA. 2 Acetyl-CoA <=> CoA + Acetoacetyl-CoA (R00238, EC 2.3.1.9). Catalysed by acetyl-CoA C-acetyltransferase: GJV80_05515.
  (2S)-Ethylmalonyl-CoA <=> (2R)-Ethylmalonyl-CoA (R09979, EC 5.1.99.1). Catalysed by methylmalonyl-CoA/ethylmalonyl-CoA epimerase: mce.
  (S)-Malate <=> Pyruvate. (S)-Malate + NAD+ <=> Pyruvate + CO2 + NADH + H+ (R00214, EC 1.1.1.38). Catalysed by malate dehydrogenase (oxaloacetate-decarboxylating): GJV80_11280, GJV80_17875.
  5,10-Methylenetetrahydromethanopterin => 5-Methyl-5,6,7,8-tetrahydromethanopterin. 5,10-Methylenetetrahydromethanopterin + Reduced coenzyme F420 <=> 5-Methyl-5,6,7,8-tetrahydromethanopterin + Coenzyme F420 (R04464, EC 1.5.98.2). Catalysed by 5,10-methylenetetrahydromethanopterin reductase: GJV80_12635.
  Acetate <=> Acetyl phosphate. ATP + Acetate <=> ADP + Acetyl phosphate (R00315, EC 2.7.2.1). Catalysed by acetate kinase: GJV80_12325.
  Acetate => Acetyl-CoA. ATP + Acetate + CoA <=> AMP + Diphosphate + Acetyl-CoA (R00235, EC 6.2.1.1). Catalysed by acetyl-CoA synthetase: GJV80_09230, acs (GJV80_15505).
  10-Formyltetrahydrofolate => 5,10-Methenyltetrahydrofolate. 5,10-Methenyltetrahydrofolate + H2O <=> 10-Formyltetrahydrofolate + H+ (R01655, EC 3.5.4.9). Catalysed by methylenetetrahydrofolate dehydrogenase (NADP+) / methenyltetrahydrofolate cyclohydrolase: GJV80_08005.
  5,10-Methenyltetrahydrofolate => 5,10-Methylenetetrahydrofolate. 5,10-Methylenetetrahydrofolate + NADP+ <=> 5,10-Methenyltetrahydrofolate + NADPH (R01220, EC 1.5.1.5). Catalysed by methylenetetrahydrofolate dehydrogenase (NADP+) / methenyltetrahydrofolate cyclohydrolase: GJV80_08005.
  5,10-Methylenetetrahydrofolate => 5-Methyltetrahydrofolate. 5-Methyltetrahydrofolate + NAD+ <=> 5,10-Methylenetetrahydrofolate + NADH + H+ (R07168, EC 1.5.1.54). Catalysed by methylenetetrahydrofolate reductase (NADH): metF (GJV80_02760).
  3-Oxopropanoate => Acetyl-CoA. 3-Oxopropanoate + CoA + NAD+ <=> Acetyl-CoA + CO2 + NADH + H+ (R00705, EC 1.2.1.18, 1.2.1.27). Catalysed by malonate-semialdehyde dehydrogenase (acetylating) / methylmalonate-semialdehyde dehydrogenase: mmsA (GJV80_00155).
  3-Oxopropanoate => Acetyl-CoA. 3-Oxopropanoate + CoA + NADP+ <=> Acetyl-CoA + CO2 + NADPH + H+ (R00706, EC 1.2.1.18). Catalysed by malonate-semialdehyde dehydrogenase (acetylating) / methylmalonate-semialdehyde dehydrogenase: mmsA.
  D-Ribose 5-phosphate <=> 5-Phospho-alpha-D-ribose 1-diphosphate. ATP + D-Ribose 5-phosphate <=> AMP + 5-Phospho-alpha-D-ribose 1-diphosphate (R01049, EC 2.7.6.1). Catalysed by ribose-phosphate pyrophosphokinase: GJV80_12860, prs (GJV80_13990).
  (Z)-But-2-ene-1,2,3-tricarboxylate <=> (2S,3R)-3-Hydroxybutane-1,2,3-tricarboxylate. (2S,3R)-3-Hydroxybutane-1,2,3-tricarboxylate <=> (Z)-But-2-ene-1,2,3-tricarboxylate + H2O (R04425, EC 4.2.1.99). Catalysed by aconitate hydratase A / 2-methylisocitrate dehydratase: acnA.
  (S)-Malate <=> Acetyl-CoA + Glyoxylate. (S)-Malate + CoA <=> Acetyl-CoA + H2O + Glyoxylate (R00472, EC 2.3.3.9). Catalysed by malate synthase: GJV80_17725.
  Pyruvate => Acetyl-CoA. Pyruvate + CoA + NAD+ <=> Acetyl-CoA + CO2 + NADH + H+ (R00209, EC 1.2.1.104). Catalysed by pyruvate dehydrogenase E1 component: aceE (GJV80_02485); dihydrolipoyl dehydrogenase: lpdA, GJV80_11750; pyruvate dehydrogenase E2 component (dihydrolipoyllysine-residue acetyltransferase): sucB (GJV80_11755).
  (S)-3-Hydroxybutanoyl-CoA <=> Acetoacetyl-CoA. (S)-3-Hydroxybutanoyl-CoA + NADP+ <=> Acetoacetyl-CoA + NADPH + H+ (R01976, EC 1.1.1.157). Catalysed by 3-hydroxybutyryl-CoA dehydrogenase: GJV80_04810, GJV80_09010.
  2-Oxoglutarate => Succinyl-CoA. 2-Oxoglutarate + CoA + NAD+ <=> Succinyl-CoA + CO2 + NADH + H+ (R08549, EC 1.2.1.105). Catalysed by dihydrolipoyl dehydrogenase: lpdA, GJV80_11750; multifunctional 2-oxoglutarate metabolism enzyme: GJV80_05200.
  alpha-D-Glucose 6-phosphate <=> beta-D-Fructose 6-phosphate (R02740, EC 5.3.1.9). Catalysed by glucose-6-phosphate isomerase: GJV80_19715.
  L-Serine => Ammonia + Pyruvate. L-Serine <=> Pyruvate + Ammonia (R00220, EC 4.3.1.17). Catalysed by L-serine dehydratase: GJV80_13805.
  Ammonia => Carbamoyl phosphate. ATP + Ammonia + HCO3- <=> ADP + Carbamoyl phosphate + H2O (R00150, EC 2.7.2.2). Catalysed by carbamate kinase: arcC (GJV80_12010).
  Formate => CO2. Formate + NAD+ <=> H+ + CO2 + NADH (R00519, EC 1.17.1.9). Catalysed by formate dehydrogenase major subunit: GJV80_08560; formate dehydrogenase iron-sulfur subunit: GJV80_08550.
  D-Gluconic acid => 6-Phospho-D-gluconate. ATP + D-Gluconic acid <=> ADP + 6-Phospho-D-gluconate (R01737, EC 2.7.1.12). Catalysed by gluconokinase: GJV80_20655.
  Links beta-D-Glucose and D-Glucono-1,5-lactone. beta-D-Glucose + NAD+ <=> D-Glucono-1,5-lactone + NADH + H+ (R01520, EC 1.1.1.47). Catalysed by glucose 1-dehydrogenase: GJV80_00695, GJV80_05820.
  D-Glucono-1,5-lactone => D-Gluconic acid. D-Glucono-1,5-lactone + H2O <=> D-Gluconic acid (R01519, EC 3.1.1.17). Catalysed by gluconolactonase: GJV80_15795.
  Links beta-D-Glucose and D-Glucono-1,5-lactone. beta-D-Glucose + NADP+ <=> D-Glucono-1,5-lactone + NADPH + H+ (R01521, EC 1.1.1.47). Catalysed by glucose 1-dehydrogenase: GJV80_00695, GJV80_05820.

Other genes on the map
  GJV80_14110: alcohol dehydrogenase catalytic domain-containing protein [K22969; EC 1.1.1.47]

Modules complete in this genome
  Serine biosynthesis, glycerate-3P => serine (M00020)
  Citrate cycle, first carbon oxidation, oxaloacetate => 2-oxoglutarate (M00010)
  Citrate cycle, second carbon oxidation, 2-oxoglutarate => oxaloacetate (M00011)
  Pentose phosphate pathway (Pentose phosphate cycle) (M00004)
  PRPP biosynthesis, ribose-5P => PRPP (M00005)
  Pentose phosphate pathway, oxidative phase, glucose-6P => ribulose-5P (M00006)
  Pentose phosphate pathway, non-oxidative phase, fructose-6P => ribose-5P (M00007)
  Citrate cycle (TCA cycle, Krebs cycle) (M00009)
  Glycine cleavage system (M00621)
  Pyruvate oxidation, pyruvate => acetyl-CoA (M00307)
